gluconeogenesis I in an organism or community that the file does not name
Subsystem of SRR22360833_bin.19 (ParkinsonLab/Chicken_microbiome), a genome-scale metabolic model of an organism or community that the file does not name. It holds 4 reactions and 2 genes.

- NAD + L-Malate => NADH + Pyruvate + CO2 in the cytosol. (S)-malate:NAD+ oxidoreductase (decarboxylating) (EC 1.1.1.38), encoded by k141_54950_3486_2302.
- NADP + L-Malate => NADPH + Pyruvate + CO2 in the cytosol. (S)-Malate:NADP+ oxidoreductase(oxaloacetate-decarboxylating) (EC 1.1.1.40), encoded by k141_54950_3468_2299.
- H+ + Oxaloacetate => Pyruvate + CO2 in the cytosol. oxaloacetate carboxy-lyase (pyruvate-forming) (EC 1.1.1.40), encoded by k141_54950_3468_2299.
- 2-Phospho-D-glycerate <=> 3-Phosphoglycerate in the cytosol. 2-Phospho-D-glycerate 2,3-phosphomutase (EC 5.4.2.12), no gene assigned.

Genes: k141_54950_3486_2302, k141_54950_3468_2299